# Glycerolipid metabolism - Streptococcus dysgalactiae subsp. equisimilis 167
KEGG pathway sdq00561
Organism: Streptococcus dysgalactiae subsp. equisimilis 167 (Prokaryotes > Bacteria > Bacilli > Streptococcus)
Projected from a reference pathway through KEGG orthologs, so not all of it need apply to this organism.
Class: Metabolism > Lipid metabolism

## Reactions
1-Acyl-sn-glycerol 3-phosphate => Phosphatidate. Phosphatidate + CoA <=> 1-Acyl-sn-glycerol 3-phosphate + Acyl-CoA (R02241, EC 2.3.1.51). Catalysed by 1-acyl-sn-glycerol-3-phosphate acyltransferase: SDSE167_1557.
Glycerol => sn-Glycerol 3-phosphate. ATP + Glycerol <=> ADP + sn-Glycerol 3-phosphate (R00847, EC 2.7.1.30). Catalysed by glycerol kinase: glpK (SDSE167_1803).
Acyl phosphate + sn-Glycerol 3-phosphate => 1-Acyl-sn-glycerol 3-phosphate. Acyl phosphate + sn-Glycerol 3-phosphate <=> 1-Acyl-sn-glycerol 3-phosphate + Orthophosphate (R12241, EC 2.3.1.275). Catalysed by acyl phosphate:glycerol-3-phosphate acyltransferase: plsY (SDSE167_1229).
1,2-Diacyl-sn-glycerol => Phosphatidate. ATP + 1,2-Diacyl-sn-glycerol <=> ADP + Phosphatidate (R02240, EC 2.7.1.107). Catalysed by diacylglycerol kinase (ATP): SDSE167_0777.
Diglucosyldiacylglycerol => Glycerophosphoglycoglycerolipid. Phosphatidylglycerol + Diglucosyldiacylglycerol <=> 1,2-Diacyl-sn-glycerol + Glycerophosphoglycoglycerolipid (R05081, EC 2.7.8.20). Catalysed by lipoteichoic acid synthase: SDSE167_0839.
1,2-Diacyl-sn-glycerol => 1,2-Diacyl-3-alpha-D-glucosyl-sn-glycerol. UDP-glucose + 1,2-Diacyl-sn-glycerol <=> UDP + 1,2-Diacyl-3-alpha-D-glucosyl-sn-glycerol (R10850, EC 2.4.1.337). Catalysed by 1,2-diacylglycerol 3-alpha-glucosyltransferase: SDSE167_0601.
1,2-Diacyl-3-alpha-D-glucosyl-sn-glycerol => alpha-Kojibiosyldiacylglycerol. UDP-glucose + 1,2-Diacyl-3-alpha-D-glucosyl-sn-glycerol <=> UDP + alpha-Kojibiosyldiacylglycerol (R05164, EC 2.4.1.208). Catalysed by 1,2-diacylglycerol-3-alpha-glucose alpha-1,2-glucosyltransferase: SDSE167_0600.
alpha-Kojibiosyldiacylglycerol => Glycerophosphoglycoglycerolipid. Phosphatidylglycerol + alpha-Kojibiosyldiacylglycerol <=> 1,2-Diacyl-sn-glycerol + Glycerophosphoglycoglycerolipid (R10849, EC 2.7.8.20). Catalysed by lipoteichoic acid synthase: SDSE167_0839.
Glycerol <=> Glycerone. Glycerol + NAD+ <=> Glycerone + NADH + H+ (R01034, EC 1.1.1.6). Catalysed by glycerol dehydrogenase: gldA (SDSE167_0193).
Glycerone => Glycerone phosphate. Phosphoenolpyruvate + Glycerone <=> Pyruvate + Glycerone phosphate (R01012, EC 2.7.1.121). Catalysed by phosphoenolpyruvate---glycerone phosphotransferase subunit DhaK: dhaK (SDSE167_0608); phosphoenolpyruvate---glycerone phosphotransferase subunit DhaL: SDSE167_0609; phosphoenolpyruvate---glycerone phosphotransferase subunit DhaM: SDSE167_0610.
Acyl-[acyl-carrier protein] => Acyl phosphate. Acyl-[acyl-carrier protein] + Orthophosphate <=> Acyl phosphate + Acyl-carrier protein (R12240, EC 2.3.1.274). Catalysed by phosphate acyltransferase: plsX (SDSE167_0044).
